Ubiquinone Biosynthesis in Plasmodium falciparum 3D7
Subsystem of pfal_GV (Chenmengpin/computational-biology), a genome-scale metabolic model of Plasmodium falciparum 3D7. It holds 5 reactions.

1. 2-Octaprenyl-3-methyl-6-methoxy-1,4-benzoquinol hydroxylase (NADH,mitochondrial) (OMMBLHXxm)
   2-Octaprenyl-3-methyl-6-methoxy-1,4-benzoquinol + H+ + Nicotinamideadeninedinucleotide-reduced + O2 => 2-Octaprenyl-3-methyl-5-hydroxy-6-methoxy-1,4-benzoquinol + H2O + Nicotinamideadeninedinucleotide  (mitochondria)

2. 2-Octaprenyl-3-methyl-6-methoxy-1,4-benzoquinol hydroxylase (NADPH,mitochondrial) (OMMBLHXym)
   2-Octaprenyl-3-methyl-6-methoxy-1,4-benzoquinol + H+ + Nicotinamideadeninedinucleotidephosphate-reduced + O2 => 2-Octaprenyl-3-methyl-5-hydroxy-6-methoxy-1,4-benzoquinol + H2O + Nicotinamideadeninedinucleotidephosphate  (mitochondria)

3. Octaprenyl-hydroxybenzoate decarboxylase (mitochondrial) (OPHBDCm)
   3-Octaprenyl-4-hydroxybenzoate + H+ => 2-Octaprenylphenol + CO2  (mitochondria)

4. 2-Octaprenylphenol hydroxylase (NADH, mitochondrial) (OPHHXxm)
   2-Octaprenylphenol + H+ + Nicotinamideadeninedinucleotide-reduced + O2 => 2-Octaprenyl-6-hydroxyphenol + H2O + Nicotinamideadeninedinucleotide  (mitochondria)

5. 2-Octaprenylphenol hydroxylase (NADPH,mitochondrial) (OPHHXym)
   2-Octaprenylphenol + H+ + Nicotinamideadeninedinucleotidephosphate-reduced + O2 => 2-Octaprenyl-6-hydroxyphenol + H2O + Nicotinamideadeninedinucleotidephosphate  (mitochondria)